iJNP4SB_ME (SBGlab/PET2PHA): Pyruvate Metabolism
Organism: Pseudomonas putida KT2440
6 reactions and 7 genes.

1. lactaldehyde dehydrogenase (LCADi), EC 1.2.1.22
   H2O + NAD+ + L_Lactaldehyde → 2 H + Nicotinamide adenine dinucleotide reduced + L_Lactate  (cytosol)
   Genes: PP_0545 or PP_2694

2. L Lactate dehydrogenase ubiquinone (L_LACD2), EC 1.1.2.3
   Ubiquinone_8 + L_Lactate → Pyruvate + Ubiquinol_8  (cytosol)
   Genes: PP_4736

3. D lactate dehydrogenase (LDH_D), EC 1.1.1.28
   NAD+ + D_Lactate ⇌ H + Pyruvate + Nicotinamide adenine dinucleotide reduced  (cytosol)
   Genes: PP_1649

4. hydroxyacylglutathione hydrolase (GLYOX), EC 3.1.2.6
   H2O + R S Lactoylglutathione → H + Reduced_glutathione + D_Lactate  (cytosol)
   Genes: PP_4144

5. lactoylglutathione lyase (LGTHL), EC 4.4.1.5
   Methylglyoxal + Reduced_glutathione → R S Lactoylglutathione  (cytosol)
   Genes: PP_3766

6. D lactate dehydrogenase (LDH_D2)
   Ubiquinone_8 + D_Lactate → Pyruvate + Ubiquinol_8  (cytosol)
   Genes: PP_4737

Genes: PP_4144, PP_0545, PP_2694, PP_1649, PP_4737, PP_3766, PP_4736